One subsystem of Path2Models BMID000000141527, a genome-scale metabolic model of Clostridiales genomosp. BVAB3 (strain UPII9-5): 8 reactions and 3 genes.
The model assigns no subsystems; reactions are grouped by the KEGG pathway of their KEGG reaction, so a group may be only a fragment of its pathway. Arrows are two-way because the pipeline did not curate directions.

- H(+) + pyridoxamine 5'-phosphate(1-) + ADP <=> ATP + pyridoxaminium(1+) in the intracellular. ATP:pyridoxal 5'-phosphotransferase (EC 2.7.1.35), encoded by HMPREF0868_0502.
- H2O + pyridoxamine 5'-phosphate(1-) <=> pyridoxaminium(1+) + phosphate in the intracellular. pyridoxamine-5'-phosphate phosphohydrolase (EC 3.1.3.74), encoded by HMPREF0868_0502.
- H(+) + pyridoxine 5'-phosphate(2-) + ADP <=> ATP + pyridoxine in the intracellular. ATP:pyridoxine 5'-phosphotransferase (EC 2.7.1.-, 2.7.1.35), encoded by HMPREF0868_0502.
- H2O + pyridoxine 5'-phosphate(2-) <=> pyridoxine + phosphate in the intracellular. pyridoxine-5'-phosphate phosphohydrolase (EC 3.1.3.74), encoded by HMPREF0868_0502.
- H2O + 4-(phosphonooxy)-L-threonine <=> 4-hydroxy-L-threonine + phosphate in the intracellular. O-Phospho-4-hydroxy-L-threonine phospho-lyase (adding water) (EC 4.2.3.1), encoded by HMPREF0868_0499.
- H(+) + pyridoxal 5'-phosphate + 3 H2O + L-glutamate + phosphate <=> D-ribulose 5-phosphate(2-) + L-glutamine zwitterion + D-glyceraldehyde 3-phosphate in the intracellular. Pyridoxal 5-phosphate synthase (EC 4.3.3.6), encoded by HMPREF0868_0964.
- H(+) + pyridoxal 5'-phosphate + ADP <=> ATP + pyridoxal in the intracellular. ATP:pyridoxal 5'-phosphotransferase (EC 2.7.1.35), encoded by HMPREF0868_0502.
- pyridoxal + phosphate <=> pyridoxal 5'-phosphate + H2O in the intracellular. pyridoxal-5'-phosphate phosphohydrolase (EC 3.1.3.74), encoded by HMPREF0868_0502.

Subsystem: Vitamin B6 metabolism